# De Novo Triacylglycerol Biosynthesis TG(8:0/i-19:0/a-17:0) (PW163999)

Organism: Bos taurus
Category: Metabolic
Propagated by homology from PW038637

## Reactions among these elements
1. Dihydroxyacetone phosphate + NADH => Glycerol 3-phosphate + NAD; enzyme: Glycerol-3-phosphate dehydrogenase [NAD(+)], cytoplasmic (GPD1)
2. Octanoyl-CoA + Glycerol 3-phosphate => Coenzyme A + LysoPA(8:0/0:0); enzyme: Glycerol-3-phosphate acyltransferase (GNPAT)
3. LysoPA(8:0/0:0) + Isononadecanoyl-CoA => Coenzyme A + PA(8:0/i-19:0); enzyme: 1-Acyl-sn-glycerol-3-phosphate acyltransferase (AGPAT1)
4. PA(8:0/i-19:0) + Water => DG(8:0/i-19:0/0:0) + Phosphate; enzyme: Phosphatidate phosphatase
5. DG(8:0/i-19:0/0:0) + Anteisoheptadecanoyl-CoA => TG(8:0/i-19:0/a-17:0) + Coenzyme A; enzyme: Diacylglycerol O-acyltransferase

## Proteins
Glycerol-3-phosphate dehydrogenase [NAD(+)], cytoplasmic (GPD1, Q5EA88)

## Metabolites
Anteisoheptadecanoyl-CoA; Coenzyme A; DG(8:0/i-19:0/0:0); Dihydroxyacetone phosphate; Glycerol 3-phosphate; Hydrogen Ion; Isononadecanoyl-CoA; LysoPA(8:0/0:0); NAD; NADH; Octanoyl-CoA; PA(8:0/i-19:0); Phosphate; TG(8:0/i-19:0/a-17:0); Water

## Summary
A triglyceride (TG, triacylglycerol, TAG, or triacylglyceride) is an ester derived from glycerol and three fatty acids. Triglycerides are the main constituents of body fat in humans and other animals, as well as vegetable fat. They are also present in the blood to enable the bidirectional transference of adipose fat and blood glucose from the liver, and are a major component of human skin oils. (Wikipedia) De novo biosynthesis of triglycerides is also known as the phosphatidic acid pathway, and it is mainly associated with the liver and adipose tissue. All membrane-localized enzymes are coloured dark green in the image. First, dihydroxyacetone phosphate (or glycerone phosphate) from glycolysis is used by the cytosolic enzyme glycerol-3-phosphate dehydrogenase [NAD(+)] to synthesize sn-glycerol 3-phosphate. Second, the mitochondrial outer membrane enzyme glycerol-3-phosphate acyltransferase esterifies an acyl-group to the sn-1 position of sn-glycerol 3-phosphate to form 1-acyl-sn-glycerol 3-phosphate (lysophosphatidic acid or LPA). The next three steps are localized to the endoplasmic reticulum membrane. The enzyme 1-acyl-sn-glycerol-3-phosphate acyltransferase converts LPA into phosphatidic acid (1,2-diacyl-sn-glycerol 3-phosphate) by esterifying an acyl-group to the sn-2 position of the glycerol backbone. Next, magnesium-dependent phosphatidate phosphatase catalyzes the conversion of phosphatidic acid into diacylglycerol. Last, the enzyme diacylglycerol O-acyltransferase synthesizes triacylglycerol from diacylglycerol and a fatty acyl-CoA.